gel_base_model (margu2/iGEL604-GEM): Glyoxylate and dicarboxylate metabolism
Organism: an organism or community that the file does not name
36 reactions and 42 genes.

1. L-glutamate:ferredoxin oxidoreductase (transaminating), EC 1.4.7.1
   2 L-Glutamate + 2 Oxidized ferredoxin <-> 2-Oxoglutarate + L-Glutamine + 2 H+ + 2 Reduced ferredoxin  (system)
   Genes: IB49_17540
   Note: Included by getKEGGModelForOrganism (using HMMs)

2. L-Glutamate:ammonia ligase (ADP-forming), EC 6.3.1.2
   ATP + Ammonia + L-Glutamate <-> ADP + Orthophosphate + L-Glutamine  (system)
   Genes: IB49_16875
   Note: Included by getKEGGModelForOrganism (using HMMs)

3. (S)-malate:NAD+ oxidoreductase, EC 1.1.1.37, 1.1.1.299
   NAD+ + (S)-Malate <-> NADH + Oxaloacetate + H+  (system)
   Genes: IB49_05555
   Note: Included by getKEGGModelForOrganism (using HMMs)

4. acetyl-CoA:oxaloacetate C-acetyltransferase (thioester-hydrolysing), EC 2.3.3.1, 2.3.3.3, 2.3.3.16
   CoA + Citrate <-> H2O + Acetyl-CoA + Oxaloacetate  (system)
   Genes: IB49_05565
   Note: Included by getKEGGModelForOrganism (using HMMs)

5. acetyl-CoA:acetyl-CoA C-acetyltransferase, EC 2.3.1.9, 2.3.1.16
   2 Acetyl-CoA <-> CoA + Acetoacetyl-CoA  (system)
   Genes: IB49_09535 or IB49_01860 or IB49_07135
   Note: Included by getKEGGModelForOrganism (using HMMs)

6. (R)-3-Hydroxybutanoyl-CoA:NADP+ oxidoreductase, EC 1.1.1.36
   NADP+ + (R)-3-Hydroxybutanoyl-CoA <-> NADPH + H+ + Acetoacetyl-CoA  (system)
   Genes: IB49_16180
   Note: Included by getKEGGModelForOrganism (using HMMs)

7. acetyl-CoA:glyoxylate C-acetyltransferase (thioester-hydrolysing, carboxymethyl-forming);, EC 2.3.3.9
   CoA + (S)-Malate <-> H2O + Acetyl-CoA + Glyoxylate  (system)
   Genes: IB49_18020
   Note: Included by getKEGGModelForOrganism (using HMMs)

8. glyoxylate carboxy-lyase (dimerizing; tartronate-semialdehyde-forming), EC 4.1.1.47
   2 Glyoxylate <-> CO2 + 2-Hydroxy-3-oxopropanoate  (system)
   Genes: IB49_05185
   Note: Included by getKEGGModelForOrganism (using HMMs)

9. hydroxypyruvate aldose-ketose-isomerase, EC 5.3.1.22
   Hydroxypyruvate <-> 2-Hydroxy-3-oxopropanoate  (system)
   Genes: IB49_17990
   Note: Included by getKEGGModelForOrganism (using HMMs)

10. (R)-Glycerate:NAD+ oxidoreductase, EC 1.1.1.60
   NAD+ + D-Glycerate <-> NADH + H+ + 2-Hydroxy-3-oxopropanoate  (system)
   Genes: IB49_15410
   Note: Included by getKEGGModelForOrganism (using HMMs)

11. (R)-Glycerate:NADP+ oxidoreductase, EC 1.1.1.60
   NADP+ + D-Glycerate <-> NADPH + H+ + 2-Hydroxy-3-oxopropanoate  (system)
   Genes: IB49_15410
   Note: Included by getKEGGModelForOrganism (using HMMs)

12. glycolate:NADP+ oxidoreductase, EC 1.1.1.79
   NADP+ + Glycolate <-> NADPH + Glyoxylate + H+  (system)
   Genes: IB49_06925 or IB49_17995 or IB49_12460
   Note: Included by getKEGGModelForOrganism (using HMMs)

13. 4-hydroxy-2-oxoglutarate glyoxylate-lyase (pyruvate-forming), EC 4.1.3.16, 4.1.3.42
   4-Hydroxy-2-oxoglutarate <-> Pyruvate + Glyoxylate  (system)
   Genes: IB49_01635
   Note: Included by getKEGGModelForOrganism (using HMMs)

14. glycolate:oxygen 2-oxidoreductase, EC 1.1.3.15
   Oxygen + Glycolate <-> Hydrogen peroxide + Glyoxylate  (system)
   Genes: IB49_12520 or IB49_18010
   Note: Included by getKEGGModelForOrganism (using HMMs)

15. isocitrate glyoxylate-lyase (succinate-forming), EC 4.1.3.1
   Isocitrate <-> Succinate + Glyoxylate  (system)
   Genes: IB49_13645
   Note: Included by getKEGGModelForOrganism (using HMMs)

16. Glycolate:NAD+ oxidoreductase, EC 1.1.1.26, 1.1.1.29
   NAD+ + Glycolate <-> NADH + Glyoxylate + H+  (system)
   Genes: IB49_06925
   Note: Included by getKEGGModelForOrganism (using HMMs)

17. formate:NAD+ oxidoreductase, EC 1.17.1.9
   NAD+ + Formate <-> NADH + CO2 + H+  (system)
   Genes: IB49_12905
   Note: Included by getKEGGModelForOrganism (using HMMs)

18. (R)-Methylmalonyl-CoA CoA-carbonylmutase, EC 5.4.99.2
   (R)-Methylmalonyl-CoA <-> Succinyl-CoA  (system)
   Genes: IB49_03630
   Note: Included by getKEGGModelForOrganism (using HMMs)

19. (S)-malate:CoA ligase (ADP-forming), EC 6.2.1.9
   ATP + CoA + (S)-Malate <-> ADP + Orthophosphate + L-Malyl-CoA  (system)
   Genes: IB49_16275 or IB49_16270
   Note: Included by getKEGGModelForOrganism (using HMMs)

20. citrate hydro-lyase (cis-aconitate-forming), EC 4.2.1.3
   Citrate <-> H2O + cis-Aconitate  (system)
   Genes: IB49_16985
   Note: Included by getKEGGModelForOrganism (using HMMs)

21. isocitrate hydro-lyase (cis-aconitate-forming), EC 4.2.1.3
   Isocitrate <-> H2O + cis-Aconitate  (system)
   Genes: IB49_16985
   Note: Included by getKEGGModelForOrganism (using HMMs)

22. D-Glycerate:NAD+ 2-oxidoreductase, EC 1.1.1.26, 1.1.1.29, 1.1.1.81
   NAD+ + D-Glycerate <-> NADH + H+ + Hydroxypyruvate  (system)
   Genes: IB49_06925 or IB49_03020 or IB49_12460
   Note: Included by getKEGGModelForOrganism (using HMMs)

23. D-Glycerate:NADP+ 2-oxidoreductase, EC 1.1.1.79, 1.1.1.81
   NADP+ + D-Glycerate <-> NADPH + H+ + Hydroxypyruvate  (system)
   Genes: IB49_06925 or IB49_03020 or IB49_17995 or IB49_12460
   Note: Included by getKEGGModelForOrganism (using HMMs)

24. oxalate:CoA ligase (AMP-forming), EC 6.2.1.8
   ATP + CoA + Oxalate <-> Diphosphate + AMP + Oxalyl-CoA  (system)
   Genes: IB49_13605
   Note: Included by getKEGGModelForOrganism (using HMMs)

25. 1,2-Ethanediol:NAD+ oxidoreductase, EC 1.1.1.77
   NAD+ + Ethylene glycol <-> NADH + H+ + Glycolaldehyde  (system)
   Genes: IB49_13915
   Note: Included by getKEGGModelForOrganism (using HMMs)

26. glycolaldehyde:NAD+ oxidoreductase, EC 1.2.1.21
   H2O + NAD+ + Glycolaldehyde <-> NADH + H+ + Glycolate  (system)
   Genes: IB49_05715
   Note: Included by getKEGGModelForOrganism (using HMMs)

27. propanoyl-CoA:carbon-dioxide ligase (ADP-forming), EC 6.4.1.3
   ATP + Propanoyl-CoA + HCO3- <-> ADP + Orthophosphate + (S)-Methylmalonyl-CoA  (system)
   Genes: IB49_18380 or IB49_18360 or IB49_03790 or IB49_03530
   Note: Included by getKEGGModelForOrganism (using HMMs)

28. Methylmalonyl-CoA epimerase, EC 5.1.99.1
   (R)-Methylmalonyl-CoA <-> (S)-Methylmalonyl-CoA  (system)
   Genes: IB49_03535
   Note: Included by getKEGGModelForOrganism (using HMMs)

29. meso-tartaric acid:NAD+ oxidoreductase, EC 1.1.1.93
   NAD+ + meso-Tartaric acid <-> NADH + H+ + 2-Hydroxy-3-oxosuccinate  (system)
   Genes: IB49_09780
   Note: Included by getKEGGModelForOrganism (using HMMs)

30. tartrate dehydrogenase, EC 1.1.1.93
   NAD+ + (R,R)-Tartaric acid <-> NADH + H+ + 2-Hydroxy-3-oxosuccinate  (system)
   Genes: IB49_09780
   Note: Included by getKEGGModelForOrganism (using HMMs)

31. ATP:(R)-glycerate 2-phosphotransferase, EC 2.7.1.165
   ATP + D-Glycerate <-> ADP + 2-Phospho-D-glycerate  (system)
   Genes: IB49_09940
   Note: Included by getKEGGModelForOrganism (using HMMs)

32. (2S)-ethylmalonyl-CoA epimerase, EC 5.1.99.1
   (2S)-Ethylmalonyl-CoA <-> (2R)-Ethylmalonyl-CoA  (system)
   Genes: IB49_03535
   Note: Included by getKEGGModelForOrganism (using HMMs)

33. (2R)-ethylmalonyl-CoA CoA-carbonylmutase, EC 5.4.99.63
   (2R)-Ethylmalonyl-CoA <-> (2S)-Methylsuccinyl-CoA  (system)
   Genes: IB49_03630
   Note: Included by getKEGGModelForOrganism (using HMMs)

34. (2S)-methylsuccinyl-CoA:electron-transfer flavoprotein oxidoreductase, EC 1.3.8.12
   Electron-transferring flavoprotein + (2S)-Methylsuccinyl-CoA <-> Reduced electron-transferring flavoprotein + 2-Methylfumaryl-CoA  (system)
   Genes: IB49_09520
   Note: Included by getKEGGModelForOrganism (using HMMs)

35. 5,10-Methylenetetrahydrofolate:glycine hydroxymethyltransferase, EC 2.1.2.1
   H2O + Glycine + 5,10-Methylenetetrahydrofolate <-> L-Serine + Tetrahydrofolate  (system)
   Genes: IB49_09390
   Note: Included by getKEGGModelForOrganism (using HMMs)

36. glycine synthase;, EC 1.4.4.2, 1.8.1.4, 2.1.2.10
   NAD+ + Glycine + Tetrahydrofolate <-> NADH + CO2 + Ammonia + H+ + 5,10-Methylenetetrahydrofolate  (system)
   Genes: IB49_03920 or IB49_03925 or IB49_03930 or IB49_15580 or IB49_07120
   Note: Included by getKEGGModelForOrganism (using HMMs)